One subsystem of Elusimicrobium_minutum_Pei191_SEED_model (yw595/SEED), a genome-scale metabolic model of Elusimicrobium minutum Pei191: 3 reactions and 5 genes.

reaction | equation | compartment | EC | gene rule | PMID
S-aminomethyldihydrolipoylprotein:(6S)-tetrahydrofolate | Tetrahydrofolate + S-Aminomethyldihydrolipoylprotein → NH3 + 5-10-Methylenetetrahydrofolate + Dihydrolipolprotein | cytosol | 2.1.2.10 | peg.1412 and peg.1413 | -
dihydrolipoylprotein:NAD+ oxidoreductase | NAD + Dihydrolipolprotein ⇌ NADH + H+ + Lipoylprotein | cytosol | 1.8.1.4 | (peg.1410 and peg.1411 and peg.1412) or (peg.1422) | -
glycine:lipoylprotein oxidoreductase (decarboxylating and | Glycine + H+ + Lipoylprotein → CO2 + S-Aminomethyldihydrolipoylprotein | cytosol | 1.4.4.2 | peg.1410 and peg.1411 | -

Genes: peg.1412, peg.1413, peg.1410, peg.1411, peg.1422

Subsystem: Glycine cleavage system